Path2Models BMID000000141323: Tryptophan metabolism
Organism: Streptococcus pasteurianus (strain ATCC 43144 / JCM 5346 / CDC 1723-81)
3 reactions and 1 gene.
The model assigns no subsystems; reactions are grouped by the KEGG pathway of their KEGG reaction, so a group may be only a fragment of its pathway. Arrows are two-way because the pipeline did not curate directions.

1. (S)-3-Hydroxybutanoyl-CoA hydro-lyase (MNXR1863_i), EC 4.2.1.-, 4.2.1.116, 4.2.1.17, 4.2.1.55
   H2O + crotonoyl-CoA(4-) <-> (S)-3-hydroxybutanoyl-CoA(4-)  (intracellular)

2. R04293 (MNXR4558_i)
   H2O + quinolinate(2-) <-> cis,cis-2-amino-3-(3-oxoprop-1-enyl)but-2-enedioate  (intracellular)

3. 2-Amino-3-carboxymuconate semialdehyde carboxy-lyase (MNXR55825_i), EC 4.1.1.45
   2 H(+) + cis,cis-2-amino-3-(3-oxoprop-1-enyl)but-2-enedioate <-> CO(2) + 2-aminomuconic 6-semialdehyde  (intracellular)
   Genes: SGPB_0737